Valine, leucine and isoleucine degradation in an organism or community that the file does not name
Subsystem of AA7 (Toepfer-Lab/C7-maize-syncom), a genome-scale metabolic model of an organism or community that the file does not name. It holds 9 reactions and 16 genes.
The model file names no subsystems; reactions are grouped by the subsystem or pathway that their identifiers have in BiGG, VMH, KEGG or MetaCyc, so a group may be only a fragment of its pathway.

1. 3-hydroxyacyl-CoA dehydratase (3-hydroxyisobutyryl-CoA) (mitochondria), EC 4.2.1.17
   2-Methylprop-2-enoyl-CoA + H2O → (S)-3-Hydroxyisobutyryl-CoA  (cytosol)
   Genes: WP_008089194.1 or WP_079226731.1 or WP_079228028.1 or WP_079228580.1 or WP_079228586.1

2. 2 Methylprop 2 enoyl CoA  2 Methylbut 2 enoyl CoA, EC 4.2.1.17
   Trans-2-Methylbut-2-enoyl-CoA + H2O → (S)-3-Hydroxy-2-methylbutyryl-CoA  (cytosol)
   Genes: WP_008089194.1 or WP_079226731.1 or WP_079228028.1 or WP_079228580.1 or WP_079228586.1 or WP_079228745.1

3. 3 hydroxyacyl CoA dehydrogenase  2 Methylacetoacetyl CoA, EC 1.1.1.178, 1.1.1.35
   (S)-3-Hydroxy-2-methylbutyryl-CoA + NAD+ ⇌ 2-Methyl-3-acetoacetyl-CoA + H+ + NADH  (cytosol)
   Genes: WP_079228876.1

4. 2-Methylacetyl-CoA thiolase, EC 2.3.1.16, 2.3.1.9
   2-Methyl-3-acetoacetyl-CoA + CoA → Acetyl-CoA + Propanoyl-CoA  (cytosol)
   Genes: WP_079229841.1

5. Methylcrotonoyl-CoA carboxylase, EC 6.4.1.4
   3-Methylbut-2-enoyl-CoA + ATP + Bicarbonate → 3-Methylglutaconyl-CoA + ADP + H+ + Phosphate  (cytosol)
   Genes: WP_079230572.1 or (WP_079227255.1 and WP_079227257.1)

6. Methylglutaconyl-CoA hydratase, EC 4.2.1.18
   3-Methylglutaconyl-CoA + H2O ⇌ Hydroxymethylglutaryl CoA  (cytosol)
   Genes: WP_079227256.1

7. 2-oxoisovalerate dehydrogenase (acylating; 4-methyl-2-oxopentaoate), EC 1.2.1.25
   4-Methyl-2-oxopentanoate + CoA + NAD+ ⇌ CO2 + Isovaleryl-CoA + NADH  (cytosol)
   Genes: WP_079229163.1 and WP_079229164.1 and WP_079229165.1 and WP_079229166.1

8. 2-oxoisovalerate dehydrogenase (acylating; 3-methyl-2-oxobutanoate), EC 1.2.1.25
   3-Methyl-2-oxobutanoate + CoA + NAD+ → CO2 + Isobutyryl-CoA + NADH  (cytosol)
   Genes: WP_079229163.1 and WP_079229164.1 and WP_079229165.1 and WP_079229166.1

9. 2-oxoisovalerate dehydrogenase (acylating; 3-methyl-2-oxopentanoate), EC 1.2.1.25
   (S)-3-Methyl-2-oxopentanoate + CoA + NAD+ → 2-Methylbutanoyl-CoA + CO2 + NADH  (cytosol)
   Genes: WP_079229163.1 and WP_079229164.1 and WP_079229165.1 and WP_079229166.1

Genes: WP_008089194.1, WP_079226731.1, WP_079228028.1, WP_079228580.1, WP_079228586.1, WP_079228745.1, WP_079228876.1, WP_079229841.1, WP_079230572.1, WP_079227255.1, WP_079227257.1, WP_079227256.1, WP_079229163.1, WP_079229164.1, WP_079229165.1, WP_079229166.1